One subsystem of Halopseudomonas (zimmermann-kogadeeva-group/Practical_Metabolic_modelling), a genome-scale metabolic model of an organism or community that the file does not name: 8 reactions and 11 genes.
The model file names no subsystems; reactions are grouped by the subsystem or pathway that their identifiers have in BiGG, VMH, KEGG or MetaCyc, so a group may be only a fragment of its pathway.

- L-Alanine ⇌ D-Alanine in the cytosol. Alanine racemase (EC 5.1.1.1), encoded by FOUD01000011_1_33 or FOUD01000014_1_12.
- D-Alanine + FAD + H2O → FADH2 + Ammonium + Pyruvate in the cytosol. D-Amino acid dehydrogenase (EC 1.4.99.1), encoded by FOUD01000011_1_35.
- 2-Oxoglutarate + L-Alanine ⇌ L-Glutamate + Pyruvate in the cytosol. L-alanine transaminase (EC 2.6.1.2), encoded by FOUD01000002_1_2 or FOUD01000006_1_164 or FOUD01000015_1_107.
- 2-Oxoglutarate + L-Aspartate ⇌ L-Glutamate + Oxaloacetate in the cytosol. Aspartate transaminase (EC 2.6.1.1), encoded by FOUD01000002_1_2 or FOUD01000007_1_44.
- L-Asparagine + H2O → L-Aspartate + Ammonium in the cytosol. L-asparaginase (EC 3.5.1.1, 3.5.1.38, 3.5.5.4), encoded by FOUD01000002_1_156 or FOUD01000005_1_61.
- L-Aspartate + H2O + O2 → Hydrogen peroxide + Ammonium + Oxaloacetate in the cytosol. L-aspartate oxidase (EC 1.4.3.16, 1.4.3.2), encoded by FOUD01000001_1_26.
- L-Aspartate → Fumarate + Ammonium in the cytosol. L-aspartase (EC 4.3.1.1), encoded by FOUD01000005_1_62.
- L-Asparagine + H2O → L-Aspartate + Ammonium in the periplasm. L-asparaginase (EC 3.5.1.1, 3.5.1.38, 3.5.5.4), encoded by FOUD01000005_1_61.

Genes: FOUD01000011_1_33, FOUD01000014_1_12, FOUD01000002_1_2, FOUD01000006_1_164, FOUD01000015_1_107, FOUD01000002_1_156, FOUD01000005_1_61, FOUD01000001_1_26, FOUD01000005_1_62, FOUD01000007_1_44, FOUD01000011_1_35

Subsystem: Alanine and Aspartate Metabolism